Pathway: Arginine biosynthesis - Bacillus thuringiensis serovar finitimus YBT-020
KEGG pathway btf00220
Organism: Bacillus thuringiensis serovar finitimus YBT-020 (Prokaryotes > Bacteria > Bacilli > Bacillus)
The steps and any description are KEGG's general ones. This genome's genes are matched to them by orthology.
Class: Metabolism > Amino acid metabolism

Ornithine biosynthesis, glutamate => ornithine (module M00028, complete in this genome)
1) L-Glutamate => N-Acetyl-L-glutamate. Acetyl-CoA + L-Glutamate <=> CoA + N-Acetyl-L-glutamate (R00259, EC 2.3.1.1). Catalysed by amino-acid N-acetyltransferase: YBT020_04450; glutamate N-acetyltransferase / amino-acid N-acetyltransferase: argJ (YBT020_20350).
2) N-Acetyl-L-glutamate => N-Acetyl-L-glutamate 5-phosphate. ATP + N-Acetyl-L-glutamate <=> ADP + N-Acetyl-L-glutamate 5-phosphate (R02649, EC 2.7.2.8). Catalysed by acetylglutamate kinase: YBT020_20345.
3) N-Acetyl-L-glutamate 5-phosphate => N-Acetyl-L-glutamate 5-semialdehyde. N-Acetyl-L-glutamate 5-semialdehyde + Orthophosphate + NADP+ <=> N-Acetyl-L-glutamate 5-phosphate + NADPH + H+ (R03443, EC 1.2.1.38). Catalysed by N-acetyl-gamma-glutamyl-phosphate reductase: argC (YBT020_20355).
4) N-Acetyl-L-glutamate 5-semialdehyde => N-Acetylornithine. N-Acetylornithine + 2-Oxoglutarate <=> N-Acetyl-L-glutamate 5-semialdehyde + L-Glutamate (R02283, EC 2.6.1.11). Catalysed by acetylornithine/N-succinyldiaminopimelate aminotransferase: rocD (YBT020_05270), YBT020_15045, argD (YBT020_20340).
5) N-Acetylornithine => L-Ornithine. N-Acetylornithine + H2O <=> Acetate + L-Ornithine (R00669, EC 3.5.1.16). Catalysed by acetylornithine deacetylase: YBT020_11745. Alternatively: N-Acetylornithine + L-Glutamate <=> L-Ornithine + N-Acetyl-L-glutamate (R02282, EC 2.3.1.35). Catalysed by glutamate N-acetyltransferase / amino-acid N-acetyltransferase: argJ.

Arginine biosynthesis, ornithine => arginine (module M00844, complete in this genome)
1) Carbamoyl phosphate + L-Ornithine => L-Citrulline. Carbamoyl phosphate + L-Ornithine <=> Orthophosphate + L-Citrulline (R01398, EC 2.1.3.3). Catalysed by ornithine carbamoyltransferase: YBT020_20335.
2) L-Citrulline + L-Aspartate => N-(L-Arginino)succinate. ATP + L-Citrulline + L-Aspartate <=> AMP + Diphosphate + N-(L-Arginino)succinate (R01954, EC 6.3.4.5). Catalysed by argininosuccinate synthase: YBT020_22780.
3) N-(L-Arginino)succinate => L-Arginine + Fumarate. N-(L-Arginino)succinate <=> Fumarate + L-Arginine (R01086, EC 4.3.2.1). Catalysed by argininosuccinate lyase: YBT020_17380, YBT020_22775, YBT020_25585.

Ornithine-ammonia cycle (module M00978, partly present)
1) Ammonia => L-Glutamine. ATP + L-Glutamate + Ammonia <=> ADP + Orthophosphate + L-Glutamine (R00253, EC 6.3.1.2). Catalysed by glutamine synthetase: YBT020_18140.
2) L-Glutamine => Carbamoyl phosphate. 2 ATP + L-Glutamine + HCO3- + H2O <=> 2 ADP + Orthophosphate + L-Glutamate + Carbamoyl phosphate (R00575, EC 6.3.5.5). Catalysed by carbamoyl-phosphate synthase large subunit: carB (YBT020_19085); carbamoyl-phosphate synthase small subunit: YBT020_19090.
3) Carbamoyl phosphate => L-Citrulline. Reaction R01398 (YBT020_20335), as in step 1 of module M00844.
4) L-Citrulline => N-(L-Arginino)succinate. Reaction R01954 (YBT020_22780), as in step 2 of module M00844.
5) N-(L-Arginino)succinate => L-Arginine. Reaction R01086 (YBT020_17380, YBT020_22775, YBT020_25585), as in step 3 of module M00844.
6) L-Arginine => CO2 + Ammonia. Reaction R13308. No gene is listed for this step.

Further reactions
  N-Acetyl-L-citrulline => L-Citrulline. N-Acetyl-L-citrulline + H2O <=> Acetate + L-Citrulline (R09107, EC 3.5.1.16). Catalysed by acetylornithine deacetylase: YBT020_11745.
  L-Arginine => L-Ornithine + Urea. L-Arginine + H2O <=> L-Ornithine + Urea (R00551, EC 3.5.3.1). Catalysed by arginase: YBT020_00760.
  L-Glutamate <=> Ammonia. L-Glutamate + NAD+ + H2O <=> 2-Oxoglutarate + Ammonia + NADH + H+ (R00243, EC 1.4.1.2). Catalysed by glutamate dehydrogenase: YBT020_08100.
  L-Arginine <=> L-Citrulline. 2 L-Arginine + 3 Reduced flavodoxin + 4 Oxygen <=> 2 L-Citrulline + 2 Nitric oxide + 3 Oxidized flavodoxin + 4 H2O (R11711, EC 1.14.14.47). Catalysed by nitric-oxide synthase, bacterial: YBT020_27155.
  L-Glutamine => Ammonia. L-Glutamine + H2O <=> L-Glutamate + Ammonia (R00256, EC 3.5.1.2, 6.3.5.5). Catalysed by glutaminase: YBT020_02740, YBT020_15605; carbamoyl-phosphate synthase large subunit: carB; carbamoyl-phosphate synthase small subunit: YBT020_19090; phosphoribosylformylglycinamidine synthase subunit PurQ / glutaminase: YBT020_01505.
  2-Oxoglutarate => L-Glutamate. L-Aspartate + 2-Oxoglutarate <=> Oxaloacetate + L-Glutamate (R00355, EC 2.6.1.1). Catalysed by aspartate aminotransferase: YBT020_08375.

Modules complete in this genome
  Ornithine biosynthesis, glutamate => ornithine (M00028)
  Arginine biosynthesis, ornithine => arginine (M00844)
